Organism: Bos taurus
Category: Metabolic
Propagated by homology from PW041270

Summary
A triglyceride (TG, triacylglycerol, TAG, or triacylglyceride) is an ester derived from glycerol and three fatty acids. Triglycerides are the main constituents of body fat in humans and other animals, as well as vegetable fat. They are also present in the blood to enable the bidirectional transference of adipose fat and blood glucose from the liver, and are a major component of human skin oils. (Wikipedia) De novo biosynthesis of triglycerides is also known as the phosphatidic acid pathway, and it is mainly associated with the liver and adipose tissue. All membrane-localized enzymes are coloured dark green in the image. First, dihydroxyacetone phosphate (or glycerone phosphate) from glycolysis is used by the cytosolic enzyme glycerol-3-phosphate dehydrogenase [NAD(+)] to synthesize sn-glycerol 3-phosphate. Second, the mitochondrial outer membrane enzyme glycerol-3-phosphate acyltransferase esterifies an acyl-group to the sn-1 position of sn-glycerol 3-phosphate to form 1-acyl-sn-glycerol 3-phosphate (lysophosphatidic acid or LPA). The next three steps are localized to the endoplasmic reticulum membrane. The enzyme 1-acyl-sn-glycerol-3-phosphate acyltransferase converts LPA into phosphatidic acid (1,2-diacyl-sn-glycerol 3-phosphate) by esterifying an acyl-group to the sn-2 position of the glycerol backbone. Next, magnesium-dependent phosphatidate phosphatase catalyzes the conversion of phosphatidic acid into diacylglycerol. Last, the enzyme diacylglycerol O-acyltransferase synthesizes triacylglycerol from diacylglycerol and a fatty acyl-CoA.

Reactions among these elements
1. Dihydroxyacetone phosphate + NADH => Glycerol 3-phosphate + NAD; enzyme: Glycerol-3-phosphate dehydrogenase [NAD(+)], cytoplasmic (GPD1)
2. Isoeicosanoyl-CoA + Glycerol 3-phosphate => Coenzyme A + LysoPA(i-20:0/0:0); enzyme: Glycerol-3-phosphate acyltransferase (GNPAT)
3. LysoPA(i-20:0/0:0) + Isododecanoyl-CoA => Coenzyme A + PA(i-20:0/i-12:0); enzyme: 1-Acyl-sn-glycerol-3-phosphate acyltransferase (AGPAT1)
4. PA(i-20:0/i-12:0) + Water => DG(i-20:0/i-12:0/0:0) + Phosphate; enzyme: Phosphatidate phosphatase
5. DG(i-20:0/i-12:0/0:0) + Stearoyl-CoA => TG(i-20:0/i-12:0/18:0) + Coenzyme A; enzyme: Diacylglycerol O-acyltransferase

Proteins
Glycerol-3-phosphate dehydrogenase [NAD(+)], cytoplasmic (GPD1, Q5EA88)

Metabolites
Coenzyme A; DG(i-20:0/i-12:0/0:0); Dihydroxyacetone phosphate; Glycerol 3-phosphate; Hydrogen Ion; Isododecanoyl-CoA; Isoeicosanoyl-CoA; LysoPA(i-20:0/0:0); NAD; NADH; PA(i-20:0/i-12:0); Phosphate; Stearoyl-CoA; TG(i-20:0/i-12:0/18:0); Water

Pathway: De Novo Triacylglycerol Biosynthesis TG(i-20:0/i-12:0/18:0) (PW165788)